A KEGG organism pathway
Organism: Amycolatopsis japonica (Prokaryotes > Bacteria > Actinomycetota > Amycolatopsis) (part 1 of 2)
Projected from a reference pathway through KEGG orthologs, so not all of it need apply to this organism.

Reaction sequence 1:
(1) Uroporphyrinogen III => Precorrin 2. 2 S-Adenosyl-L-methionine + Uroporphyrinogen III <=> 2 S-Adenosyl-L-homocysteine + Precorrin 2 (R03194, EC 2.1.1.107). Catalysed by uroporphyrin-III C-methyltransferase / precorrin-2 dehydrogenase / sirohydrochlorin ferrochelatase: AJAP_20585; uroporphyrinogen III methyltransferase / synthase: AJAP_37215.
(2) Precorrin 2 => Precorrin 3A. S-Adenosyl-L-methionine + Precorrin 2 <=> S-Adenosyl-L-homocysteine + Precorrin 3A + H+ (R03948, EC 2.1.1.130). Catalysed by precorrin-2 C20-methyltransferase / precorrin-3B C17-methyltransferase: AJAP_31125.
(3) Precorrin 3A => Precorrin 3B. Precorrin 3A + Oxygen + NADH + H+ <=> Precorrin 3B + NAD+ + H2O (R05217, EC 1.14.13.83). Catalysed by precorrin-3B synthase: AJAP_31135.
(4) Precorrin 3B => Precorrin 4. S-Adenosyl-L-methionine + Precorrin 3B <=> S-Adenosyl-L-homocysteine + Precorrin 4 (R05180, EC 2.1.1.131). Catalysed by precorrin-2 C20-methyltransferase / precorrin-3B C17-methyltransferase: AJAP_31125.
(5) Precorrin 4 => Precorrin 5. S-Adenosyl-L-methionine + Precorrin 4 <=> S-Adenosyl-L-homocysteine + Precorrin 5 (R05181, EC 2.1.1.133). Catalysed by precorrin-4/cobalt-precorrin-4 C11-methyltransferase: cobM (AJAP_31090).
(6) Precorrin 5 => Precorrin 6X. Precorrin 6X + Acetate + S-Adenosyl-L-homocysteine <=> Precorrin 5 + S-Adenosyl-L-methionine + H2O (R05219, EC 2.1.1.152). Catalysed by precorrin-6A synthase: cobF (AJAP_30370).
(7) Precorrin 6X => Precorrin 6Y. Precorrin 6Y + NADP+ <=> Precorrin 6X + NADPH + H+ (R05150, EC 1.3.1.54). Catalysed by precorrin-6A/cobalt-precorrin-6A reductase: cobK (AJAP_31100).
(8) Precorrin 6Y => Precorrin 8X. 2 S-Adenosyl-L-methionine + Precorrin 6Y <=> 2 S-Adenosyl-L-homocysteine + Precorrin 8X + CO2 (R05149, EC 2.1.1.132). Catalysed by precorrin-6B C5,15-methyltransferase / cobalt-precorrin-6B C5,C15-methyltransferase: AJAP_31085.
(9) Precorrin 8X <=> Hydrogenobyrinate (R05177, EC 5.4.99.61). Catalysed by precorrin-8X/cobalt-precorrin-8 methylmutase: cobH (AJAP_31130).
(10) Hydrogenobyrinate => Hydrogenobyrinate a,c diamide. Hydrogenobyrinate + 2 L-Glutamine + 2 ATP + 2 H2O <=> Hydrogenobyrinate a,c diamide + 2 Orthophosphate + 2 L-Glutamate + 2 ADP (R05224, EC 6.3.5.9). Catalysed by cobyrinic acid a,c-diamide synthase: cobB (AJAP_31070).
(11) Hydrogenobyrinate a,c diamide => Cob(II)yrinate a,c diamide. Hydrogenobyrinate a,c diamide + Cobalt ion + ATP + H2O <=> Cob(II)yrinate a,c diamide + Orthophosphate + ADP + H+ (R05227, EC 6.6.1.2). Catalysed by cobaltochelatase CobN: AJAP_31200; cobaltochelatase CobS: cobS (AJAP_15915); cobaltochelatase CobT: AJAP_15910.

Reaction sequence 2:
(1) Cob(II)yrinate a,c diamide => Adenosyl cobyrinate a,c diamide. 2 ATP + 2 Cob(II)yrinate a,c diamide + [Reduced NADPH---hemoprotein reductase] <=> 2 Triphosphate + 2 Adenosyl cobyrinate a,c diamide + [Oxidized NADPH---hemoprotein reductase] (R12184, EC 2.5.1.17). Catalysed by cob(I)alamin adenosyltransferase: AJAP_06180; cob(I)alamin adenosyltransferase: AJAP_31075.
(2) Adenosyl cobyrinate a,c diamide => Adenosyl cobyrinate hexaamide. Adenosyl cobyrinate a,c diamide + 4 L-Glutamine + 4 ATP + 4 H2O <=> Adenosyl cobyrinate hexaamide + 4 L-Glutamate + 4 Orthophosphate + 4 ADP (R05225, EC 6.3.5.10). Catalysed by adenosylcobyric acid synthase: cobQ (AJAP_31025).
(3) Adenosyl cobyrinate hexaamide => Adenosyl cobinamide. ATP + Adenosyl cobyrinate hexaamide + (R)-1-Aminopropan-2-ol <=> ADP + Orthophosphate + Adenosyl cobinamide (R07302, EC 6.3.1.10). Catalysed by adenosylcobinamide-phosphate synthase: cobD (AJAP_31030), AJAP_33800.
(4) Adenosyl cobinamide => Adenosyl cobinamide phosphate. Adenosyl cobinamide + ATP <=> Adenosyl cobinamide phosphate + ADP (R05221, EC 2.7.1.156). Catalysed by adenosylcobinamide kinase / adenosylcobinamide-phosphate guanylyltransferase: AJAP_31035. Alternatively: Adenosyl cobinamide + GTP <=> Adenosyl cobinamide phosphate + GDP (R06558, EC 2.7.1.156). Catalysed by adenosylcobinamide kinase / adenosylcobinamide-phosphate guanylyltransferase: AJAP_31035.
Alternative to steps 3-4: Adenosyl cobyrinate hexaamide => Adenosyl cobinamide phosphate. Adenosyl cobyrinate hexaamide + D-1-Aminopropan-2-ol O-phosphate + ATP <=> Adenosyl cobinamide phosphate + ADP + Orthophosphate (R06529, EC 6.3.1.10). Catalysed by adenosylcobinamide-phosphate synthase: cobD, AJAP_33800.
(5) Adenosyl cobinamide phosphate => Adenosine-GDP-cobinamide. Adenosyl cobinamide phosphate + GTP <=> Adenosine-GDP-cobinamide + Diphosphate (R05222, EC 2.7.7.62). Catalysed by adenosylcobinamide kinase / adenosylcobinamide-phosphate guanylyltransferase: AJAP_31035.
(6) New starting compound: Dimethylbenzimidazole => N1-(5-Phospho-alpha-D-ribosyl)-5,6-dimethylbenzimidazole. Nicotinate D-ribonucleotide + Dimethylbenzimidazole <=> Nicotinate + N1-(5-Phospho-alpha-D-ribosyl)-5,6-dimethylbenzimidazole + H+ (R04148, EC 2.4.2.21). Catalysed by nicotinate-nucleotide--dimethylbenzimidazole phosphoribosyltransferase: cobT1 (AJAP_10730), cobT2 (AJAP_31040).
(7) N1-(5-Phospho-alpha-D-ribosyl)-5,6-dimethylbenzimidazole => alpha-Ribazole. N1-(5-Phospho-alpha-D-ribosyl)-5,6-dimethylbenzimidazole + H2O <=> alpha-Ribazole + Orthophosphate (R04594, EC 3.1.3.73). Catalysed by ribonuclease H / adenosylcobalamin/alpha-ribazole phosphatase: AJAP_33760.
(8) Adenosine-GDP-cobinamide + alpha-Ribazole => Cobamide coenzyme. Cobamide coenzyme + GMP <=> Adenosine-GDP-cobinamide + alpha-Ribazole (R05223, EC 2.7.8.26). Catalysed by adenosylcobinamide-GDP ribazoletransferase: AJAP_31045.

Reaction sequence 3:
(1) L-Glutamyl-tRNA(Glu) => (S)-4-Amino-5-oxopentanoate. L-Glutamyl-tRNA(Glu) + NADPH + H+ <=> (S)-4-Amino-5-oxopentanoate + tRNA(Glu) + NADP+ (R04109, EC 1.2.1.70). Catalysed by glutamyl-tRNA reductase: AJAP_37225.
(2) (S)-4-Amino-5-oxopentanoate => 5-Aminolevulinate. 5-Aminolevulinate <=> (S)-4-Amino-5-oxopentanoate (R02272, EC 5.4.3.8). Catalysed by glutamate-1-semialdehyde 2,1-aminomutase: AJAP_36800, hemL (AJAP_37180).
(3) 5-Aminolevulinate => Porphobilinogen. 2 5-Aminolevulinate <=> Porphobilinogen + 2 H2O (R00036, EC 4.2.1.24). Catalysed by porphobilinogen synthase: hemB (AJAP_37205).
(4) Porphobilinogen => Hydroxymethylbilane. 4 Porphobilinogen + H2O <=> Hydroxymethylbilane + 4 Ammonia (R00084, EC 2.5.1.61). Catalysed by hydroxymethylbilane synthase: hemC (AJAP_37220).
(5) Hydroxymethylbilane => Uroporphyrinogen III. Hydroxymethylbilane <=> Uroporphyrinogen III + H2O (R03165, EC 4.2.1.75). Catalysed by uroporphyrinogen-III synthase: AJAP_33985, AJAP_34010; uroporphyrinogen III methyltransferase / synthase: AJAP_37215.
(6) Uroporphyrinogen III => Coproporphyrinogen III. Uroporphyrinogen III <=> Coproporphyrinogen III + 4 CO2 (R03197, EC 4.1.1.37). Catalysed by uroporphyrinogen decarboxylase: hemE (AJAP_25680).
(7) Coproporphyrinogen III => Coproporphyrin III. Coproporphyrinogen III + 3 Oxygen <=> Coproporphyrin III + 3 Hydrogen peroxide (R04178, EC 1.3.3.15). Catalysed by protoporphyrinogen/coproporphyrinogen III oxidase: AJAP_12225, hemY (AJAP_25675).
(8) Coproporphyrin III => Fe-coproporphyrin III. Fe-coproporphyrin III + 2 H+ <=> Coproporphyrin III + Fe2+ (R11329, EC 4.99.1.9). Catalysed by protoporphyrin/coproporphyrin ferrochelatase: hemH (AJAP_20235).
(9) Fe-coproporphyrin III => Heme. Fe-coproporphyrin III + 2 Hydrogen peroxide <=> Heme + 2 CO2 + 4 H2O (R11522, EC 1.3.98.5). Catalysed by hydrogen peroxide-dependent heme synthase: AJAP_25670.

Reaction sequence 4:
(1) L-Glutamyl-tRNA(Glu) => (S)-4-Amino-5-oxopentanoate. Reaction R04109 (AJAP_37225), as in step 1 of reaction sequence 3.
(2) (S)-4-Amino-5-oxopentanoate => 5-Aminolevulinate. Reaction R02272 (AJAP_36800, hemL), as in step 2 of reaction sequence 3.
(3) 5-Aminolevulinate => Porphobilinogen. Reaction R00036 (hemB), as in step 3 of reaction sequence 3.
(4) Porphobilinogen => Hydroxymethylbilane. Reaction R00084 (hemC), as in step 4 of reaction sequence 3.
(5) Hydroxymethylbilane => Uroporphyrinogen III. Reaction R03165 (AJAP_33985, AJAP_34010, AJAP_37215), as in step 5 of reaction sequence 3.
(6) Uroporphyrinogen III => Precorrin 2. Reaction R03194 (AJAP_20585, AJAP_37215), as in step 1 of reaction sequence 1.
(7) Precorrin 2 => Sirohydrochlorin. Precorrin 2 + NAD+ <=> Sirohydrochlorin + NADH + H+ (R03947, EC 1.3.1.76). Catalysed by uroporphyrin-III C-methyltransferase / precorrin-2 dehydrogenase / sirohydrochlorin ferrochelatase: AJAP_20585.
(8) Sirohydrochlorin => Siroheme. Siroheme + 2 H+ <=> Fe2+ + Sirohydrochlorin (R02864, EC 4.99.1.4). Catalysed by uroporphyrin-III C-methyltransferase / precorrin-2 dehydrogenase / sirohydrochlorin ferrochelatase: AJAP_20585.

Reaction sequence 5:
(1) UMP <=> UDP. ATP + UMP <=> ADP + UDP (R00158, EC 2.7.4.22). Catalysed by uridylate kinase: pyrH (AJAP_09930).
(2) UDP <=> UTP. ATP + UDP <=> ADP + UTP (R00156, EC 2.7.4.6). Catalysed by nucleoside-diphosphate kinase: ndk (AJAP_29560).
(3) UTP => CTP. ATP + UTP + Ammonia <=> ADP + Orthophosphate + CTP (R00571, EC 6.3.4.2). Catalysed by CTP synthase: pyrG (AJAP_14335). Alternatively: ATP + UTP + L-Glutamine + H2O <=> ADP + Orthophosphate + CTP + L-Glutamate (R00573, EC 6.3.4.2). Catalysed by CTP synthase: pyrG.
(4) CTP <=> CDP. ATP + CDP <=> ADP + CTP (R00570, EC 2.7.4.6). Catalysed by nucleoside-diphosphate kinase: ndk.

Reaction sequence 6:
(1) L-Aspartate => Iminoaspartate. L-Aspartate + Oxygen <=> Iminoaspartate + Hydrogen peroxide (R00481, EC 1.4.3.16). Catalysed by L-aspartate oxidase: nadB (AJAP_10965).
(2) Iminoaspartate => Quinolinate. Quinolinate + 2 H2O + Orthophosphate <=> Iminoaspartate + Glycerone phosphate (R04292, EC 2.5.1.72). Catalysed by quinolinate synthase: nadA (AJAP_10960).
(3) Quinolinate => Nicotinate D-ribonucleotide. Nicotinate D-ribonucleotide + Diphosphate + CO2 <=> Quinolinate + 5-Phospho-alpha-D-ribose 1-diphosphate (R03348, EC 2.4.2.19). Catalysed by nicotinate-nucleotide pyrophosphorylase (carboxylating): nadC (AJAP_10970).
(4) Nicotinate D-ribonucleotide => Deamino-NAD+. ATP + Nicotinate D-ribonucleotide <=> Diphosphate + Deamino-NAD+ (R03005, EC 2.7.7.18). Catalysed by nicotinate-nucleotide adenylyltransferase: nadD (AJAP_29470).
(5) Deamino-NAD+ => NAD+. ATP + Deamino-NAD+ + L-Glutamine + H2O <=> AMP + Diphosphate + NAD+ + L-Glutamate (R00257, EC 6.3.5.1). Catalysed by NAD+ synthase (glutamine-hydrolysing): AJAP_33535.

Reaction sequence 7:
(1) L-Valine <=> 3-Methyl-2-oxobutanoic acid. L-Valine + 2-Oxoglutarate <=> 3-Methyl-2-oxobutanoic acid + L-Glutamate (R01214, EC 2.6.1.42). Catalysed by branched-chain amino acid aminotransferase: ilvE (AJAP_10725).
(2) 3-Methyl-2-oxobutanoic acid => 2-Dehydropantoate. 5,10-Methylenetetrahydrofolate + 3-Methyl-2-oxobutanoic acid + H2O <=> Tetrahydrofolate + 2-Dehydropantoate (R01226, EC 2.1.2.11). Catalysed by 3-methyl-2-oxobutanoate hydroxymethyltransferase: panB (AJAP_33560).
(3) 2-Dehydropantoate => (R)-Pantoate. (R)-Pantoate + NADP+ <=> 2-Dehydropantoate + NADPH + H+ (R02472, EC 1.1.1.169). Catalysed by 2-dehydropantoate 2-reductase: AJAP_16955.
(4) New starting compound: L-Aspartate => beta-Alanine. L-Aspartate <=> beta-Alanine + CO2 (R00489, EC 4.1.1.11). Catalysed by aspartate 1-decarboxylase: panD (AJAP_39245).
(5) (R)-Pantoate + beta-Alanine => Pantothenate. ATP + (R)-Pantoate + beta-Alanine <=> AMP + Diphosphate + Pantothenate (R02473, EC 6.3.2.1). Catalysed by pantoate--beta-alanine ligase: panC (AJAP_39250).

Reaction sequence 8:
(1) Pimeloyl-[acyl-carrier protein] => 8-Amino-7-oxononanoate. Pimeloyl-[acyl-carrier protein] + L-Alanine <=> 8-Amino-7-oxononanoate + Acyl-carrier protein + CO2 (R10124, EC 2.3.1.47). Catalysed by 8-amino-7-oxononanoate synthase: AJAP_10210.
(2) New starting compound: Pimeloyl-CoA => 8-Amino-7-oxononanoate. Pimeloyl-CoA + L-Alanine <=> 8-Amino-7-oxononanoate + CoA + CO2 (R03210, EC 2.3.1.47). Catalysed by 8-amino-7-oxononanoate synthase: AJAP_10210.
(3) 8-Amino-7-oxononanoate => 7,8-Diaminononanoate. S-Adenosyl-L-methionine + 8-Amino-7-oxononanoate <=> S-Adenosyl-4-methylthio-2-oxobutanoate + 7,8-Diaminononanoate (R03231, EC 2.6.1.62). Catalysed by adenosylmethionine---8-amino-7-oxononanoate aminotransferase: bioA (AJAP_10915).
(4) 7,8-Diaminononanoate => Dethiobiotin. ATP + 7,8-Diaminononanoate + CO2 <=> ADP + Orthophosphate + Dethiobiotin (R03182, EC 6.3.3.3). Catalysed by dethiobiotin synthetase: bioD (AJAP_10930).
(5) Dethiobiotin => Biotin. Dethiobiotin + Sulfur donor + 2 S-Adenosyl-L-methionine + 2 e- + 2 H+ <=> Biotin + 2 L-Methionine + 2 5'-Deoxyadenosine (R01078, EC 2.8.1.6). Catalysed by biotin synthase: bioB (AJAP_10935).

Reaction sequence 9:
(1) IMP => N6-(1,2-Dicarboxyethyl)-AMP. GTP + IMP + L-Aspartate <=> GDP + Orthophosphate + N6-(1,2-Dicarboxyethyl)-AMP (R01135, EC 6.3.4.4). Catalysed by adenylosuccinate synthase: AJAP_20550, purA (AJAP_40855).
(2) N6-(1,2-Dicarboxyethyl)-AMP => AMP. N6-(1,2-Dicarboxyethyl)-AMP <=> Fumarate + AMP (R01083, EC 4.3.2.2). Catalysed by adenylosuccinate lyase: AJAP_40740.
(3) AMP => ADP. ATP + AMP <=> 2 ADP (R00127, EC 2.7.4.3). Catalysed by adenylate kinase: adk (AJAP_36210).
(4) ADP => ATP. ATP + NDP <=> ADP + Nucleoside triphosphate (R00331, EC 2.7.4.6). Catalysed by nucleoside-diphosphate kinase: ndk.

Reaction sequence 10:
(1) Octanoyl-[acp] => [Lipoyl-carrier protein E2]-N6-octanoyl-L-lysine. Octanoyl-[acp] + Lipoyl-carrier protein E2 <=> [Lipoyl-carrier protein E2]-N6-octanoyl-L-lysine + Acyl-carrier protein (R12427, EC 2.3.1.181). Catalysed by lipoyl(octanoyl) transferase: lipB (AJAP_10660).
(2) [Lipoyl-carrier protein E2]-N6-octanoyl-L-lysine => Enzyme N6-(dihydrolipoyl)lysine. [Lipoyl-carrier protein E2]-N6-octanoyl-L-lysine + [Fe-S] cluster scaffold protein carrying a [4Fe-4S]2+ cluster + 2 S-Adenosyl-L-methionine + 2 Reduced [2Fe-2S] ferredoxin + 8 H+ <=> Enzyme N6-(dihydrolipoyl)lysine + [Fe-S] cluster scaffold protein + 2 Hydrogen sulfide + 4 Fe2+ + 2 L-Methionine + 2 5'-Deoxyadenosine + 2 Oxidized [2Fe-2S] ferredoxin (R12423, EC 2.8.1.8). Catalysed by lipoyl synthase: lipA1 (AJAP_09135), lipA2 (AJAP_10630).
(3) From the substrate of step 1: Octanoyl-[acp] => [Glycine cleavage system H]-N6-octanoyl-L-lysine. Octanoyl-[acp] + Glycine cleavage system H <=> [Glycine cleavage system H]-N6-octanoyl-L-lysine + Acyl-carrier protein (R12428, EC 2.3.1.181). Catalysed by lipoyl(octanoyl) transferase: lipB.
(4) [Glycine cleavage system H]-N6-octanoyl-L-lysine => Dihydrolipoylprotein. [Glycine cleavage system H]-N6-octanoyl-L-lysine + [Fe-S] cluster scaffold protein carrying a [4Fe-4S]2+ cluster + 2 S-Adenosyl-L-methionine + 2 Reduced [2Fe-2S] ferredoxin + 8 H+ <=> Dihydrolipoylprotein + [Fe-S] cluster scaffold protein + 2 Hydrogen sulfide + 4 Fe2+ + 2 L-Methionine + 2 5'-Deoxyadenosine + 2 Oxidized [2Fe-2S] ferredoxin (R12424, EC 2.8.1.8). Catalysed by lipoyl synthase: lipA1, lipA2.

Reaction sequence 11 (genes listed for only part of it):
(1) Pantothenate => D-4'-Phosphopantothenate. ATP + Pantothenate <=> ADP + D-4'-Phosphopantothenate (R03018, EC 2.7.1.33). Catalysed by type I pantothenate kinase: coaA (AJAP_00940); type III pantothenate kinase: coaX (AJAP_39240).
(2) D-4'-Phosphopantothenate => (R)-4'-Phosphopantothenoyl-L-cysteine. Reaction R04230 or R04231. No gene is listed for this step.
(3) (R)-4'-Phosphopantothenoyl-L-cysteine => Pantetheine 4'-phosphate. Reaction R03269. No gene is listed for this step.
(4) Pantetheine 4'-phosphate => Dephospho-CoA. ATP + Pantetheine 4'-phosphate <=> Diphosphate + Dephospho-CoA (R03035, EC 2.7.7.3). Catalysed by pantetheine-phosphate adenylyltransferase: coaD (AJAP_08985).
(5) Dephospho-CoA => CoA. ATP + Dephospho-CoA <=> ADP + CoA (R00130, EC 2.7.1.24). Catalysed by dephospho-CoA kinase: coaE (AJAP_13735).

Reaction sequence 12 (genes listed for only part of it):
(1) L-Glutamate => L-Glutamyl-tRNA(Glu). tRNA(Glu) + L-Glutamate + ATP <=> L-Glutamyl-tRNA(Glu) + Diphosphate + AMP (R05578, EC 6.1.1.17). Catalysed by glutamyl-tRNA synthetase: AJAP_13445.
(2) L-Glutamyl-tRNA(Glu) => (S)-4-Amino-5-oxopentanoate. Reaction R04109 (AJAP_37225), as in step 1 of reaction sequence 3.
(3) (S)-4-Amino-5-oxopentanoate => 5-Aminolevulinate. Reaction R02272 (AJAP_36800, hemL), as in step 2 of reaction sequence 3.
(4) 5-Aminolevulinate => Porphobilinogen. Reaction R00036 (hemB), as in step 3 of reaction sequence 3.
(5) Porphobilinogen => Hydroxymethylbilane. Reaction R00084 (hemC), as in step 4 of reaction sequence 3.
(6) Hydroxymethylbilane => Uroporphyrinogen III. Reaction R03165 (AJAP_33985, AJAP_34010, AJAP_37215), as in step 5 of reaction sequence 3.
(7) Uroporphyrinogen III => Coproporphyrinogen III. Reaction R03197 (hemE), as in step 6 of reaction sequence 3.
(8) Coproporphyrinogen III => Protoporphyrinogen IX. Reaction R03220 or R06895. No gene is listed for this step.
(9) Protoporphyrinogen IX => Protoporphyrin. Protoporphyrinogen IX + 3 Oxygen <=> Protoporphyrin + 3 Hydrogen peroxide (R03222, EC 1.3.3.4). Catalysed by protoporphyrinogen/coproporphyrinogen III oxidase: AJAP_12225, hemY. Alternatively: Protoporphyrinogen IX + 3 Quinone <=> Protoporphyrin + 3 Hydroquinone (R09489, EC 1.3.5.3). Catalysed by menaquinone-dependent protoporphyrinogen oxidase: AJAP_24065.
(10) Protoporphyrin => Heme. Protoporphyrin + Fe2+ <=> Heme + 2 H+ (R00310, EC 4.98.1.1). Catalysed by protoporphyrin/coproporphyrin ferrochelatase: hemH.

Reaction sequence 13 (genes listed for only part of it):
(1) GTP => 2,5-Diamino-6-(5-phospho-D-ribosylamino)pyrimidin-4(3H)-one. GTP + 4 H2O <=> Formate + 2,5-Diamino-6-(5-phospho-D-ribosylamino)pyrimidin-4(3H)-one + 2 Orthophosphate (R00425, EC 3.5.4.25). Catalysed by 3,4-dihydroxy 2-butanone 4-phosphate synthase / GTP cyclohydrolase II: ribBA (AJAP_25020), AJAP_32955.
(2) 2,5-Diamino-6-(5-phospho-D-ribosylamino)pyrimidin-4(3H)-one => 5-Amino-6-(5'-phosphoribosylamino)uracil. Reaction R03459. No gene is listed for this step.
(3) 5-Amino-6-(5'-phosphoribosylamino)uracil => 5-Amino-6-(5'-phospho-D-ribitylamino)uracil. Reaction R03458. No gene is listed for this step.
(4) 5-Amino-6-(5'-phospho-D-ribitylamino)uracil => 5-Amino-6-(1-D-ribitylamino)uracil. Reaction R07280. No gene is listed for this step.
(5) New starting compound: D-Ribulose 5-phosphate => L-3,4-Dihydroxybutan-2-one 4-phosphate. D-Ribulose 5-phosphate <=> L-3,4-Dihydroxybutan-2-one 4-phosphate + Formate (R07281, EC 4.1.99.12). Catalysed by 3,4-dihydroxy 2-butanone 4-phosphate synthase / GTP cyclohydrolase II: ribBA, AJAP_32955.
(6) 5-Amino-6-(1-D-ribitylamino)uracil + L-3,4-Dihydroxybutan-2-one 4-phosphate => 6,7-Dimethyl-8-(D-ribityl)lumazine. 5-Amino-6-(1-D-ribitylamino)uracil + L-3,4-Dihydroxybutan-2-one 4-phosphate <=> 6,7-Dimethyl-8-(D-ribityl)lumazine + 2 H2O + Orthophosphate (R04457, EC 2.5.1.78). Catalysed by 6,7-dimethyl-8-ribityllumazine synthase: AJAP_25015.
(7) 6,7-Dimethyl-8-(D-ribityl)lumazine => Riboflavin. 2 6,7-Dimethyl-8-(D-ribityl)lumazine <=> Riboflavin + 5-Amino-6-(1-D-ribitylamino)uracil (R00066, EC 2.5.1.9). Catalysed by riboflavin synthase: ribE (AJAP_25025).
(8) Riboflavin => FMN. ATP + Riboflavin <=> ADP + FMN (R00549, EC 2.7.1.26). Catalysed by riboflavin kinase / FMN adenylyltransferase: AJAP_26445, ribF (AJAP_27735).
(9) FMN => FAD. ATP + FMN <=> Diphosphate + FAD (R00161, EC 2.7.7.2). Catalysed by riboflavin kinase / FMN adenylyltransferase: AJAP_26445, ribF.

Reaction sequence 14:
(1) L-Glutamine => Carbamoyl phosphate. 2 ATP + L-Glutamine + HCO3- + H2O <=> 2 ADP + Orthophosphate + L-Glutamate + Carbamoyl phosphate (R00575, EC 6.3.5.5). Catalysed by carbamoyl-phosphate synthase large subunit: carB (AJAP_25110); carbamoyl-phosphate synthase small subunit: carA (AJAP_25115).
(2) Carbamoyl phosphate => N-Carbamoyl-L-aspartate. Carbamoyl phosphate + L-Aspartate <=> Orthophosphate + N-Carbamoyl-L-aspartate (R01397, EC 2.1.3.2). Catalysed by aspartate carbamoyltransferase catalytic subunit: pyrB (AJAP_25130).
(3) N-Carbamoyl-L-aspartate => (S)-Dihydroorotate. (S)-Dihydroorotate + H2O <=> N-Carbamoyl-L-aspartate (R01993, EC 3.5.2.3). Catalysed by dihydroorotase: pyrC (AJAP_25125).
(4) (S)-Dihydroorotate => Orotate. (S)-Dihydroorotate + Quinone <=> Orotate + Hydroquinone (R01868, EC 1.3.5.2). Catalysed by dihydroorotate dehydrogenase: pyrD (AJAP_27495).
(5) Orotate + 5-Phospho-alpha-D-ribose 1-diphosphate => Orotidine 5'-phosphate. Orotidine 5'-phosphate + Diphosphate <=> Orotate + 5-Phospho-alpha-D-ribose 1-diphosphate (R01870, EC 2.4.2.10). Catalysed by orotate phosphoribosyltransferase: pyrE (AJAP_41115).
(6) Orotidine 5'-phosphate => UMP. Orotidine 5'-phosphate <=> UMP + CO2 (R00965, EC 4.1.1.23). Catalysed by orotidine-5'-phosphate decarboxylase: pyrF (AJAP_25105).

Reaction sequence 15 (genes listed for only part of it):
(1) Chorismate <=> Isochorismate. Reaction R01717. No gene is listed for this step.

The pathway described above: Biosynthesis of cofactors - Amycolatopsis japonica
KEGG pathway aja01240
Class: Pathway map
